Pathway: Flagellar assembly - Brucella melitensis NI
KEGG pathway bmw02040
Organism: Brucella melitensis NI (Prokaryotes > Bacteria > Alphaproteobacteria > Brucella)
The steps and any description are KEGG's general ones. This genome's genes are matched to them by orthology.
Class: Cellular Processes > Cell motility

## Genes
- BMNI_II0146: flagellar hook-basal body protein FliE [K02408]
- BMNI_II1088: flagellar MS-ring protein [K02409]
- BMNI_II1089: flagellar M-ring protein FLIF [K02409]
- BMNI_II0119: flagellar motor switch protein FLIG [K02410]
- BMNI_II0126: flagellum-specific ATP synthase [K02412; EC 7.4.2.8]
- BMNI_II0152: flagellar basal body-associated protein FliL [K02415]
- BMNI_II0122: flagellar motor switch protein FLIM [K02416]
- BMNI_II0120: Flagellar motor switch FliN protein [K02417]
- BMNI_II0153: flagellar biosynthesis protein FliP [K02419]
- BMNI_II1075: flagellar biosynthesis protein FliQ [K02420]
- BMNI_II1072: flagellar biosynthesis protein FliR [K02421]
- BMNI_II1073: Flagellar biosynthesis protein FlhA [K02400]
- BMNI_II0117: flagellar biosynthesis protein FlhB [K02401]
- BMNI_II0148: flagellar basal body P-ring biosynthesis protein FlgA [K02386]
- BMNI_II0144: flagellar basal body rod protein FlgB [K02387]
- BMNI_II0145: flagellar basal body rod protein FlgC [K02388]
- BMNI_II1076: flagellar basal body rod modification protein [K02389]
- BMNI_II1081: flagellar hook protein FlgE [K02390]
- BMNI_II0125: flagellar basal body rod protein FlgF [K02391]
- BMNI_II0147: flagellar basal body rod protein FlgG [K02392]
- BMNI_II0151: flagellar basal body L-ring protein [K02393]
- BMNI_II0149: flagellar basal body P-ring protein [K02394]
- BMNI_II1070: hypothetical protein [K02395]
- BMNI_II1080: flagellar hook-associated protein FlgK [K02396]
- BMNI_II1079: flagellar hook-associated protein FlgL [K02397]
- BMNI_II1090: Flagellin A [K02406]
- BMNI_II0123: flagellar motor protein MotA [K02556]
- BMNI_I1647: hypothetical protein [K02557]
- BMNI_II1086: flagellar motor protein MotB [K02557]
- BMNI_II1085: chemotaxis protein [K10564]
- BMNI_II1084: flagellar hook-length control protein [K10565]
- BMNI_II0634: extracellular solute-binding protein family 3 [K02424]
- BMNI_I1428: RNA polymerase sigma factor RpoD [K03086]
- BMNI_I0159: RNA polymerase sigma-54 factor [K03092]
